1316408.3 (emmamglass/Bacterial_Pathogens_GENRE_Database): Amino sugar and nucleotide sugar metabolism
Organism: Streptococcus sp. HSISM1
10 reactions and 18 genes.
The model file names no subsystems; reactions are grouped by the subsystem or pathway that their identifiers have in BiGG, VMH, KEGG or MetaCyc, so a group may be only a fragment of its pathway.
Gene identifiers with a prefix, such as abra:BN85314460, appear to be sequence matches in KEGG and can belong to other species.

reaction | equation | compartment | EC | gene rule | PMID
chitobiose N-acetylglucosaminohydrolase | Chitobiose + H2O <-> 2 N-Acetyl-beta-D-glucosamine | cytosol | 3.2.1.52 | abra:BN85314460 or rmr:Rmar_0925 or sig:N596_08245 or sgw:D7D53_08765 or agi:FSB73_02400 or sip:N597_00155 or scp:HMPREF0833_11884 or scp:HMPREF0833_10743 | -
N-Acetyl-D-glucosamine-6-phosphate amidohydrolase | N-Acetyl-D-glucosamine 6-phosphate + H2O <-> Acetate + D-Glucosamine phosphate | cytosol | 3.5.1.25 | scp:HMPREF0833_11979 | -
Chitin Amidohydrolase | Chitin + H2O <-> Chitosan + Acetate + H+ | cytosol | 3.5.1.41 | btk:BT9727_1808 | -
D-Glucosamine-6-Phosphate Aminohydrolase (Ketol Isomerizing) | H2O + D-Glucosamine phosphate <-> NH3 + 6-O-phosphonato-beta-D-fructofuranose | cytosol | 3.5.99.6 | scp:HMPREF0833_10188 | -
Phosphoglucosamine Mutase | D-Glucosamine phosphate <-> D-Glucosamine1-phosphate | cytosol | 5.4.2.10 | scf:Spaf_0764 | -
Glucosamine-1-Phosphate N-Acetyltransferase | D-Glucosamine1-phosphate + Acetyl-CoA -> CoA + H+ + N-Acetyl-D-glucosamine1-phosphate | cytosol | 2.3.1.157 | scp:HMPREF0833_10145 | -
Udp-N-Acetylglucosamine Diphosphorylase | N-Acetyl-D-glucosamine1-phosphate + UTP <-> PPi + UDP-N-acetylglucosamine | cytosol | 2.7.7.23 | scp:HMPREF0833_10145 | -
Phosphoenolpyruvate:Udp-N-Acetyl-D-Glucosamine 1-Carboxyvinyl-Transferase | UDP-N-acetylglucosamine + Phosphoenolpyruvate -> UDP-N-acetylglucosamine enolpyruvate + Phosphate | cytosol | 2.5.1.7 | scp:HMPREF0833_10217 or sox:TM7x_02965 or scf:Spaf_0844 or lol:LACOL_1530 | -
UDP-N-acetylmuramate:NADP+ oxidoreductase | NADP + UDP-MurNAc <-> NADPH + H+ + UDP-N-acetylglucosamine enolpyruvate | cytosol | 1.1.1.158, 1.3.1.98 | scf:Spaf_1281 | -
UDP-N-acetylmuramate:NADP+ oxidoreductase | UDP-MurNAc + NAD <-> NADH + H+ + UDP-N-acetylglucosamine enolpyruvate | cytosol | 1.1.1.158, 1.3.1.98 | scf:Spaf_1281 | -